One subsystem of AGORA2 Lachnospiraceae bacterium sp 8 1 57FAA, a genome-scale metabolic model of Lachnospiraceae bacterium sp 8 1 57FAA, version 2.01: 11 reactions and 9 genes.
Reactions are grouped by the subsystem they have in other AGORA2 strains.

1. acyl-carrier protein synthase, EC 2.7.8.7
   apoprotein + Coenzyme A → acyl carrier protein + proton + adenosine 3,5-bismonophosphate(4-)  (cytoplasm)

2. 3-methyl-2-oxobutanoate hydroxymethyltransferase, EC 2.1.2.11
   3-methyl-2-oxobutanoate + Water + 5,10-Methylenetetrahydrofolate → 2-Dehydropantoate + 5,6,7,8-Tetrahydrofolate  (cytoplasm)
   Genes: 665951.3.1843.peg

3. 2 dehydropantoate 2 reductase, EC 1.1.1.169
   2-Dehydropantoate + proton + Nicotinamide adenine dinucleotide phosphate - reduced ⇌ Nicotinamide adenine dinucleotide phosphate + (R)-Pantoate  (cytoplasm)
   Genes: 665951.3.peg.254

4. pantothenate synthase, EC 6.3.2.1
   beta-alanine + ATP + (R)-Pantoate → AMP + proton + (R)-Pantothenate + Diphosphate  (cytoplasm)
   Genes: 665951.3.1844.peg

5. Pantothenate Kinase, EC 2.7.1.33
   ATP + (R)-Pantothenate → D-4-Phosphopantothenate + ADP + proton  (cytoplasm)
   Genes: 665951.3.1187_9.peg or 665951.3.912_9.peg

6. Phosphopantothenate-Cysteine Ligase, EC 6.3.2.-, 6.3.2.5
   D-4-Phosphopantothenate + ATP + L-cysteine → N-((R)-4-Phosphopantothenoyl)-L-cysteine + AMP + proton + Diphosphate  (cytoplasm)
   Genes: 665951.3.peg.1184

7. Phosphopantothenoylcysteine Decarboxylase, EC 4.1.1.36
   N-((R)-4-Phosphopantothenoyl)-L-cysteine + proton → Carbon dioxide + Pantetheine 4-phosphate  (cytoplasm)
   Genes: 665951.3.1184.peg

8. Phosphopantetheine Adenylyltransferase (Ec 2.7.7.3)
   ATP + proton + Pantetheine 4-phosphate → Dephospho-CoA + Diphosphate  (cytoplasm)
   Genes: 665951.3.163_15.peg

9. Dephospho Coenzyme A Kinase, EC 2.7.1.24
   ATP + Dephospho-CoA → ADP + Coenzyme A + proton  (cytoplasm)
   Genes: 665951.3.348_12.peg

10. ATP:Pantothenate 4-Phosphotransferase, EC 2.7.1.33
   ATP + pantetheine ⇌ ADP + proton + Pantetheine 4-phosphate  (cytoplasm)
   Genes: 665951.3.1187_9.peg or 665951.3.912_9.peg

11. (R)-4-Phosphopantothenate:L-Cysteine Ligase Ec:6.3.2.5
   D-4-Phosphopantothenate + CTP + L-cysteine → N-((R)-4-Phosphopantothenoyl)-L-cysteine + CMP + proton + Diphosphate  (cytoplasm)
   Genes: 665951.3.1184.peg

Genes: 665951.3.348_12.peg, 665951.3.peg.254, 665951.3.1843.peg, 665951.3.1844.peg, 665951.3.1187_9.peg, 665951.3.912_9.peg, 665951.3.1184.peg, 665951.3.peg.1184, 665951.3.163_15.peg

Subsystem: CoA synthesis